Glyoxylate and dicarboxylate metabolism in Synechocystis sp. PCC 6803
Subsystem of Synechocystis sp. PCC 6803 (cnapy-org/metabolic-pathway-maps), a genome-scale metabolic model of Synechocystis sp. PCC 6803. It holds 16 reactions and 20 genes.

reaction | equation | compartment | EC | gene rule | PMID
2-dehydro-3-deoxy-phosphogluconate aldolase | 4 Hydroxy 2 oxoglutarate ⇌ Glyoxylate + Pyruvate | cytosol | 4.1.3.16, 4.1.3.42 | eda | -
Glyoxalate carboligase | 2 Glyoxylate + H+ → 2-Hydroxy-3-oxopropanoate + CO2 | cytosol | 4.1.1.47 | ilvG and ilvB and ilvN | -
Tartronate semialdehyde reductase | 2-Hydroxy-3-oxopropanoate + H+ + NADH ⇌ (R)-Glycerate + NAD+ | cytosol | 1.1.1, 1.1.1.60 | mmsB | -
Glycerate kinase | ATP + (R)-Glycerate → 3-Phospho-D-glycerate + ADP + H+ | cytosol | 2.7.1.31 | slr1840 | -
Serine-glyoxilate aminotransferase | Glyoxylate + L-Serine ⇌ Glycine + Hydroxypyruvate | cytosol | 2.6.1.45 | sll1559 | -
Alanine glyoxylate aminotransferase irreversible | L-Alanine + Glyoxylate ⇌ Glycine + Pyruvate | cytosol | 2.6.1.44 | sll1559 | -
Hydroxypyruvate reductase (NADH) | H+ + Hydroxypyruvate + NADH → (R)-Glycerate + NAD+ | cytosol | 1.1.1.26, 1.1.1.29, 1.1.1.81 | serA or ddh | -
Glyoxylate dehydrogenase | Glyoxylate + H2O + O2 ⇌ Hydrogen peroxide + H+ + Oxalate | cytosol | 1.2.3.5 | sll1556 | -
Oxalate decarboxylase | H+ + Oxalate → CO2 + Formate | cytosol | 4.1.1.2 | sll1358 | -
Formate Dehydrogenase (ferrocytochrome c6) (periplasm) | 2 Ferricytochrome c6 [periplasm] + Formate [cytosol] → CO2 [cytosol] + 2 Ferrocytochrome c6 [periplasm] + H+ [cytosol] | several | - | sll1359 | -
Methylenetetrahydrofolate dehydrogenase (NADP) | 5,10-Methylenetetrahydrofolate + NADP+ → 5,10-Methenyltetrahydrofolate + NADPH | cytosol | 1.5.1.5 | folD | -
Methenyltetrahydrofolate cyclohydrolase | H2O + 5,10-Methenyltetrahydrofolate ⇌ 10-Formyltetrahydrofolate + H+ | cytosol | 1.5.1.15, 3.5.4.9 | folD | -
Formyltetrahydrofolate deformylase | 10-Formyltetrahydrofolate + H2O → Formate + H+ + 5,6,7,8-Tetrahydrofolate | cytosol | 3.5.1.10 | purU | -
Phosphoglycolate phosphatase | 2-Phosphoglycolate + H2O → Glycolate + Phosphate | cytosol | 3.1.3.18 | cbbZp or slr0458 | -
Glycolate oxidase | Glycolate + O2 → Glyoxylate + Hydrogen peroxide | cytosol | 1.1.3.15 | glcE and (glcD or slr0806) and glcF | -
Glycolate oxidase (nadh) | Glycolate + NAD+ → Glyoxylate + H+ + NADH | cytosol | - | glcE and (glcD or slr0806) and glcF | -